One subsystem of KBase model GCF_000067205.1, a genome-scale metabolic model of Bordetella petrii: 13 reactions and 8 genes.
The model file names no subsystems; reactions are grouped by the subsystem or pathway that their identifiers have in BiGG, VMH, KEGG or MetaCyc, so a group may be only a fragment of its pathway.

reaction | equation | compartment | EC | gene rule | PMID
chorismate:L-glutamine aminotransferase | L-Glutamine + Chorismate ⇌ L-Glutamate + ADC | cytosol | 2.6.1.85 | BPET_RS01590 or BPET_RS01590 or BPET_RS04405 | -
7,8-dihydropteroate:L-glutamate ligase (ADP-forming) | ATP + L-Glutamate + Dihydropteroate → ADP + Phosphate + H+ + Dihydrofolate | cytosol | 6.3.2.12, 6.3.2.17 | BPET_RS10960 | -
Tetrahydrofolate:L-glutamate gamma-ligase (ADP-forming) | ATP + L-Glutamate + Tetrahydrofolate → ADP + Phosphate + H+ + THF-L-glutamate | cytosol | 6.3.2.17 | BPET_RS10960 | -
4-amino-4-deoxychorismate pyruvate-lyase | ADC → Pyruvate + H+ + ABEE | cytosol | 4.1.3.38 | BPET_RS04400 | -
2-amino-4-hydroxy-6-hydroxymethyl-7,8-dihydropteridine-diphosphate:4-aminobenzoate 2-amino-4-hydroxydihydropteridine-6-methenyltransferase | ABEE + 2-Amino-4-hydroxy-6-hydroxymethyl-7-8-dihydropteridinediphosphate → PPi + H+ + Dihydropteroate | cytosol | 2.5.1.15 | BPET_RS17930 | -
2-amino-4-hydroxy-6-hydroxymethyl-7,8-dihydropteridine:4-aminobenzoate 2-amino-4-hydroxydihydropteridine-6-methenyltransferase | ABEE + 6-hydroxymethyl dihydropterin ⇌ H2O + Dihydropteroate | cytosol | 2.5.1.15 | BPET_RS17930 | -
GTP 8,9-hydrolase | H2O + GTP → Formamidopyrimidine nucleoside triphosphate | cytosol | 3.5.4.16 | BPET_RS15490 | -
formamidopyrimidine nucleoside triphosphate amidohydrolase | H2O + Formamidopyrimidine nucleoside triphosphate ⇌ Formate + H+ + 2,5-Diaminopyrimidine nucleoside triphosphate | cytosol | 3.5.4.16 | BPET_RS15490 | -
2,5-Diaminopyrimidine nucleoside triphosphate mutase | 2,5-Diaminopyrimidine nucleoside triphosphate ⇌ 2,5-Diamino-6-(5'-triphosphoryl-3',4'-trihydroxy-2'-oxopentyl)- amino-4-oxopyrimidine | cytosol | 3.5.4.16 | BPET_RS15490 | -
2-Amino-4-hydroxy-6-(erythro-1,2,3-trihydroxypropyl) dihydropteridine triphosphate hydrolase | 2,5-Diamino-6-(5'-triphosphoryl-3',4'-trihydroxy-2'-oxopentyl)- amino-4-oxopyrimidine → H2O + 7,8-Dihydroneopterin 3'-triphosphate | cytosol | 3.5.4.16 | BPET_RS15490 | -
2-Amino-4-hydroxy-6-(erythro-1,2,3-trihydroxypropyl) dihydropteridine triphosphate phosphohydrolase (alkaline optimum) | 3 H2O + 7,8-Dihydroneopterin 3'-triphosphate → 3 Phosphate + 3 H+ + Dihydroneopterin | cytosol | 3.1.3.1 | - | -
2-amino-4-hydroxy-6-(D-erythro-1,2,3-trihydroxypropyl)-7,8-dihydropteridine glycolaldehyde-lyase | Dihydroneopterin ⇌ Glycolaldehyde + 6-hydroxymethyl dihydropterin | cytosol | 4.1.2.25 | BPET_RS01645 | -
ATP:2-amino-4-hydroxy-6-hydroxymethyl-7,8-dihydropteridine 6'-pyrophosphotransferase | ATP + 6-hydroxymethyl dihydropterin ⇌ AMP + H+ + 2-Amino-4-hydroxy-6-hydroxymethyl-7-8-dihydropteridinediphosphate | cytosol | 2.7.6.3 | BPET_RS04150 | -

Subsystem: Folate biosynthesis